Achromobacter xylosoxidans GCA_001457475.1 (cristalzucsd/Achromobacter_xylosoxidans), a genome-scale metabolic model of Achromobacter xylosoxidans: subsystems with one or two reactions
The model file names no subsystems; reactions are grouped by the subsystem or pathway that their identifiers have in BiGG, VMH, KEGG or MetaCyc, so a group may be only a fragment of its pathway.

Butanoate metabolism
1. HCO3 equilibration reaction (HCO3E), EC 4.2.1.1
   H2O + CO2 ⇌ H+ + Bicarbonate  (cytoplasm)
   Genes: G_CKH51585__46__1 or G_CKI18875__46__1

Nucleotides and nucleic acids
1. Uricase (URIC), EC 1.7.3.3
   O2 + 2 H2O + Urate → Hydrogen peroxide + CO2 + Allantoin  (cytoplasm)
   Genes: G_CKH06626__46__1

Glycine, serine and threonine metabolism
1. Betaine-aldehyde dehydrogenase (BETALDHx), EC 1.2.1.8
   Nicotinamide adenine dinucleotide + H2O + Betaine aldehyde → 2 H+ + Glycine betaine + Nicotinamide adenine dinucleotide - reduced  (cytoplasm)
   Genes: G_CKH16146__46__1

Alternate Carbon and Nitrogen source, Amines and Polyamines Metabolism
1. Betaine-aldehyde dehydrogenase (BETALDHy), EC 1.2.1.8
   Nicotinamide adenine dinucleotide phosphate + H2O + Betaine aldehyde → 2 H+ + Glycine betaine + Nicotinamide adenine dinucleotide phosphate - reduced  (cytoplasm)
   Genes: G_CKH16146__46__1

Sulfite metabolism
1. Cyanide sulfurtransferase (CYANST), EC 2.8.1.1
   Hydrogen cyanide + Thiosulfate → Thiocyanate + H+ + Sulfite  (cytoplasm)
   Genes: G_CKH10336__46__1

ROS Detoxification
1. Superoxide dismutase (SPODM), EC 1.15.1.1
   2 H+ + 2 Superoxide anion → O2 + Hydrogen peroxide  (cytoplasm)
   Genes: G_CKH59256__46__1 or G_CKH59256__46__1 or G_CKH78489__46__1 or G_CKI15480__46__1
2. Catalase (CAT), EC 1.11.1.21, 1.11.1.6
   2 Hydrogen peroxide → O2 + 2 H2O  (cytoplasm)
   Genes: G_CKH85553__46__1 or G_CKH75957__46__1 or G_CKH75957__46__1 or G_CKI26854__46__1 or G_CKI26854__46__1

Other Amino Acid Metabolism
1. Choline dehydrogenase (CHOLD), EC 1.1.1.1
   Nicotinamide adenine dinucleotide + Choline → H+ + Betaine aldehyde + Nicotinamide adenine dinucleotide - reduced  (cytoplasm)
   Genes: G_CKH40872__46__1 or G_CKI04638__46__1 or G_CKI26233__46__1

Alternate Carbon
1. Trans-aconitate methyltransferase (ACONMT), EC 2.1.1.144
   S-Adenosyl-L-methionine + Trans-Aconitate → S-Adenosyl-L-homocysteine + E-3-carboxy-2-pentenedioate 6-methyl ester  (cytoplasm)
   Genes: G_CKI11087__46__1
2. Aconitate isomerase (spontaneous) (ACONIs), EC 5.3.3.7
   Trans-Aconitate ⇌ Cis-Aconitate  (cytoplasm)
   Genes: none (spontaneous)

Biomass and maintenance functions
1. ATP maintenance requirement (ATPM), EC 3.6.1.5, 3.6.3.34, 3.6.3.20, 3.6.3.53, 3.6.3.8, 3.6.3.32, 3.6.4.12, 3.6.3.48, 3.6.3.40, 3.6.3.9, 3.6.3.23, 3.6.3.22, 3.6.3.54, 3.6.3.1, 3.6.1.8, 3.6.3.29, 3.6.3.17, 3.6.3.50, 3.6.3.39, 3.6.3.19, 3.6.3.4, 3.6.3.35, 3.6.3.16, 3.6.4.4, 3.6.3.37, 3.6.4.8, 3.6.3.31, 3.6.3.6, 3.6.4.5, 3.6.3.52, 3.6.3.2, 3.6.3.14, 3.6.3.51, 3.6.3.25, 3.6.3.38, 3.6.3.33, 3.6.3.43, 3.6.4.10, 3.6.4.13, 3.6.3.3, 3.6.3.10, 3.6.3.24, 3.6.3.44, 3.6.3.15, 3.6.3.5, 3.6.1.3, 3.6.1.15, 3.6.4.2, 3.6.4.3, 3.6.3.42, 3.6.3.11, 3.6.3.28, 3.6.3.30, 3.6.4.1, 3.6.4.11, 3.6.3.47, 3.6.4.6, 3.6.3.36, 3.6.3.21, 3.6.3.12, 3.6.3.18, 3.6.3.26, 3.6.3.27, 3.6.3.7, 3.6.4.9, 3.6.4.7, 3.6.3.46, 3.6.3.41, 3.6.3.49
   ATP + H2O → H+ + ADP + Phosphate  (cytoplasm)
2. Nucleoside-triphosphatase (ATP) (NTP1), EC 3.6.1.5, 3.6.3.34, 3.6.3.20, 3.6.3.53, 3.6.3.8, 3.6.3.32, 3.6.4.12, 3.6.3.48, 3.6.3.40, 3.6.3.9, 3.6.3.23, 3.6.3.22, 3.6.3.54, 3.6.3.1, 3.6.1.8, 3.6.3.29, 3.6.3.17, 3.6.3.50, 3.6.3.39, 3.6.3.19, 3.6.3.4, 3.6.3.35, 3.6.3.16, 3.6.4.4, 3.6.3.37, 3.6.4.8, 3.6.3.31, 3.6.3.6, 3.6.4.5, 3.6.3.52, 3.6.3.2, 3.6.3.14, 3.6.3.51, 3.6.3.25, 3.6.3.38, 3.6.3.33, 3.6.3.43, 3.6.4.10, 3.6.4.13, 3.6.3.3, 3.6.3.10, 3.6.3.24, 3.6.3.44, 3.6.3.15, 3.6.3.5, 3.6.1.3, 3.6.1.15, 3.6.4.2, 3.6.4.3, 3.6.3.42, 3.6.3.11, 3.6.3.28, 3.6.3.30, 3.6.4.1, 3.6.4.11, 3.6.3.47, 3.6.4.6, 3.6.3.36, 3.6.3.21, 3.6.3.12, 3.6.3.18, 3.6.3.26, 3.6.3.27, 3.6.3.7, 3.6.4.9, 3.6.4.7, 3.6.3.46, 3.6.3.41, 3.6.3.49
   ATP + H2O → H+ + ADP + Phosphate  (cytoplasm)
   Genes: G_CKH09044__46__1 or G_CKG98444__46__1

Selenoamino acid metabolism
1. Selenophosphate synthase (SELNPS), EC 2.7.9.3
   ATP + H2O + Selenide → Phosphate + AMP + Selenophosphate  (cytoplasm)
   Genes: G_CKG74926__46__1

Cofactor and Prosthetic Group Metabolism
1. Hydrogen peroxide reductase (thioredoxin) (THIORDXi), EC 1.11.1.15, 1.11.1.16
   Hydrogen peroxide + Reduced thioredoxin → Oxidized thioredoxin + 2 H2O  (cytoplasm)
   Genes: (G_CKH02969__46__1 and G_CKH02998__46__1) or G_CKH12242__46__1 or G_CKH33281__46__1 or G_CKH36703__46__1 or G_CKH77628__46__1 or G_CKH36092__46__1

Iron uptake and metabolism
1. Flavodoxin reductase (NADPH) (FLDR2)
   2 Flavodoxin semi oxidized + Nicotinamide adenine dinucleotide phosphate - reduced → 2 Flavodoxin reduced + H+ + Nicotinamide adenine dinucleotide phosphate  (cytoplasm)
   Genes: G_CKH03758__46__1

Benzoate degradation
1. 3-oxoadipyl-CoA thiolase (3OXCOAT), EC 2.3.1.16, 2.3.1.174
   3-Oxoadipyl-CoA + Coenzyme A → Acetyl-CoA + Succinyl-CoA  (cytoplasm)
   Genes: G_CKG67515__46__1 or G_CKH26336__46__1 or G_CKH59619__46__1 or G_CKH83738__46__1 or G_CKH83943__46__1 or G_CKH91480__46__1 or G_CKH91600__46__1 or G_CKH99250__46__1 or G_CKH78367__46__1

Glutathione metabolism
1. Glutathione peridoxase (GTHPi), EC 1.11.1.9
   2 Reduced glutathione + Hydrogen peroxide → 2 H2O + Oxidized glutathione  (cytoplasm)
   Genes: G_CKH33281__46__1

Terpenoid backbone biosynthesis
1. Hydroxymethylglutaryl-CoA lyase (HMGL), EC 4.1.3.4
   Hydroxymethylglutaryl CoA → Acetyl-CoA + Acetoacetate  (cytoplasm)
   Genes: G_CKI21941__46__1

Riboflavin metabolism
1. Acid phosphatase (FMN) (ACP1_FMN), EC 3.1.3.102, 3.1.3.2
   H2O + FMN → Phosphate + Riboflavin  (cytoplasm)
   Genes: G_CKH92417__46__1